One subsystem of AGORA2 Staphylococcus aureus subsp aureus 21172, a genome-scale metabolic model of Staphylococcus aureus subsp aureus 21172, version 2.01: 10 reactions and 9 genes.

reaction | equation | compartment | EC | gene rule | PMID
5aizc decarboxylase | 5-amino-1-(5-phospho-D-ribosyl)imidazole-4-carboxylate + H+ => 5-amino-1-(5-phospho-D-ribosyl)imidazole + CO2 | cytosol | 4.1.1.21 | (SA21172_RS04030 and SA21172_RS04025) or SA21172_RS04025 or SA21172_RS04030 | -
adenosine hydrolase | Adenosine + H2O => Adenine + D-ribose | cytosol | 3.2.2.8 | SA21172_RS10605 | -
Purine-Nucleoside Phosphorylase (Deoxyadenosine) | 2-deoxyadenosine + phosphate <=> 2-Deoxy-D-ribose 1-phosphate + Adenine | cytosol | 2.4.2.1 | SA21172_RS11115 or SA21172_RS09280 | -
Purine-Nucleoside Phosphorylase (Deoxyguanosine) | Deoxyguanosine + phosphate <=> 2-Deoxy-D-ribose 1-phosphate + Guanine | cytosol | 2.4.2.1, 2.4.2.4 | SA21172_RS11115 or SA21172_RS09280 | -
Purine-Nucleoside Phosphorylase (Deoxyinosine) | Deoxyinosine + phosphate <=> 2-Deoxy-D-ribose 1-phosphate + Hypoxanthine | cytosol | 2.4.2.1, 2.4.2.4 | SA21172_RS11115 or SA21172_RS09280 | -
Purine-Nucleoside Phosphorylase (Inosine) | Inosine + phosphate <=> Hypoxanthine + alpha-D-Ribose 1-phosphate | cytosol | 2.4.2.1, 2.4.2.15 | SA21172_RS11115 or SA21172_RS09280 | -
Purine-Nucleoside Phosphorylase (Guanosine) | Guanosine + phosphate <=> Guanine + alpha-D-Ribose 1-phosphate | cytosol | 2.4.2.1, 2.4.2.15 | SA21172_RS09280 or SA21172_RS11115 | -
5-Nucleotidase (IMP) | H2O + IMP => Inosine + phosphate | cytosol | 3.1.3.5, 3.1.3.99 | SA21172_RS11290 | -
xanthine phosphoribosyltransferase | 5-Phospho-alpha-D-ribose 1-diphosphate + Xanthine => Diphosphate + Xanthosine 5-phosphate | cytosol | 2.4.2.22, 2.4.2.8 | 904723.3.1206.peg | -
Xanthine phosphoribosyltransferase, reversible | Diphosphate + Xanthosine 5-phosphate <=> 5-Phospho-alpha-D-ribose 1-diphosphate + Xanthine | cytosol | 2.4.2.22, 2.4.2.8 | SA21172_RS12395 or SA21172_RS09900 | -

Subsystem: Purine catabolism